KBase model GCF_000024005.1: Citrate cycle (TCA cycle)
Organism: Chitinophaga pinensis DSM 2588
11 reactions and 13 genes.
The model file names no subsystems; reactions are grouped by the subsystem or pathway that their identifiers have in BiGG, VMH, KEGG or MetaCyc, so a group may be only a fragment of its pathway.

reaction | equation | compartment | EC | gene rule | PMID
(S)-malate:NAD+ oxidoreductase | NAD + L-Malate ⇌ NADH + Oxaloacetate + H+ | cytosol | 1.1.1.299, 1.1.1.37 | CPIN_RS34045 and CPIN_RS08315 | -
acetyl-CoA:oxaloacetate C-acetyltransferase (thioester-hydrolysing) | H2O + Acetyl-CoA + Oxaloacetate → CoA + H+ + Citrate | cytosol | 2.3.3.1, 2.3.3.16, 2.3.3.3 | CPIN_RS34245 | -
citrate hydro-lyase (cis-aconitate-forming) | Citrate ⇌ H2O + cis-Aconitate | cytosol | 4.2.1.3, 4.2.1.4 | CPIN_RS10400 or CPIN_RS10120 | -
isocitrate hydro-lyase (cis-aconitate-forming) | Isocitrate ⇌ H2O + cis-Aconitate | cytosol | 4.2.1.3 | CPIN_RS10400 or CPIN_RS10120 | -
Succinate:CoA ligase (ADP-forming) | ATP + CoA + Succinate ⇌ ADP + Phosphate + Succinyl-CoA | cytosol | 6.2.1.5 | CPIN_RS32665 and CPIN_RS06010 | -
succinyl-CoA:enzyme N6-(dihydrolipoyl)lysine S-succinyltransferase | Succinyl-CoA + Dihydrolipoamide ⇌ CoA + S-Succinyldihydrolipoamide | cytosol | 2.3.1.61 | CPIN_RS33875 | -
3-Carboxy-1-hydroxypropyl-ThPP:lipoamde | Lipoamide + 3-Carboxy-1-hydroxypropyl-ThPP ⇌ TPP + S-Succinyldihydrolipoamide | cytosol | 1.2.4.2 | CPIN_RS30295 and CPIN_RS33880 | -
2-Oxoglutarate:Thiamin diphosphate 2-oxidoreductase(decarboxylating | 2-Oxoglutarate + TPP + H+ → CO2 + 3-Carboxy-1-hydroxypropyl-ThPP | cytosol | 1.2.4.2 | CPIN_RS30295 and CPIN_RS33880 | -
(S)-malate hydro-lyase (fumarate-forming) | L-Malate ⇌ H2O + Fumarate | cytosol | 4.2.1.2 | CPIN_RS01170 | -
Isocitrate:NADP+ oxidoreductase (decarboxylating) | NADP + Isocitrate ⇌ NADPH + H+ + Oxalosuccinate | cytosol | 1.1.1.42 | CPIN_RS32610 and CPIN_RS32615 | -
oxalosuccinate carboxy-lyase (2-oxoglutarate-forming) | H+ + Oxalosuccinate → CO2 + 2-Oxoglutarate | cytosol | 1.1.1.42, 4.1.1.- | CPIN_RS32610 and CPIN_RS32615 | -

Genes: CPIN_RS32610, CPIN_RS32615, CPIN_RS30295, CPIN_RS33880, CPIN_RS33875, CPIN_RS34045, CPIN_RS08315, CPIN_RS32665, CPIN_RS06010, CPIN_RS01170, CPIN_RS10400, CPIN_RS10120, CPIN_RS34245